Pentose phosphate pathway in Acinetobacter baumannii UMB001
Subsystem of AGORA2 Acinetobacter baumannii UMB001, a genome-scale metabolic model of Acinetobacter baumannii UMB001, version 2.01. It holds 16 reactions and 14 genes.

- ATP + 2-deoxy-D-ribose -> 2-deoxy-D-ribose 5-phosphate(2-) + ADP + H+ in the cytosol. Deoxyribokinase (EC 2.7.1.15), encoded by UMB001_RS0116360. Rhea 30874; KEGG R02750; MetaNetX MNXR97781.
- Sedoheptulose 1,7-bisphosphate <-> Dihydroxyacetone phosphate + D-Erythrose 4-phosphate in the cytosol. Sedoheptulose 1,7-bisphosphate D-glyceraldehyde-3-phosphate-lyase (EC 4.1.2.13), encoded by UMB001_RS0111190. MetaNetX MNXR2186.
- Glyceraldehyde 3-phosphate + Sedoheptulose 7-phosphate <-> D-Erythrose 4-phosphate + D-Fructose 6-phosphate in the cytosol. Transaldolase (EC 2.2.1.2), encoded by 933263.3.3494_41.peg. KEGG R01827; MetaNetX MNXR104715.
- D-Erythrose 4-phosphate + D-xylulose 5-phosphate(2-) <-> D-Fructose 6-phosphate + Glyceraldehyde 3-phosphate in the cytosol. Transketolase (EC 2.2.1.1), encoded by 933263.3.2258_42.peg or 933263.3.541_43.peg or 933263.3.542_44.peg. KEGG R01830; MetaNetX MNXR104869.
- 2-Dehydro-3-deoxy-D-gluconate 6-phosphate <-> Glyceraldehyde 3-phosphate + Pyruvate in the cytosol. 2-dehydro-3-deoxy-D-gluconate-6-phosphate (EC 4.1.2.14), encoded by 933263.3.1169_1.peg. MetaNetX MNXR55318.
- alpha-D-Ribose 5-phosphate + D-xylulose 5-phosphate(2-) <-> Glyceraldehyde 3-phosphate + Sedoheptulose 7-phosphate in the cytosol. Transketolase (EC 2.2.1.1), encoded by 933263.3.2258_42.peg or 933263.3.541_43.peg or 933263.3.542_44.peg. MetaNetX MNXR104868.
- D-glucose [periplasm] + H2O [periplasm] + Ubiquinone-8 [cytosol] -> D-gluconate [periplasm] + H+ [periplasm] + Ubiquinol-8 [cytosol]. Glucose dehydrogenase (ubiquinone-8 as acceptor), periplasmatic, no gene assigned.
- ATP + D-gluconate -> 6-Phospho-D-gluconate + ADP + H+ in the cytosol. gluconokinase (EC 2.7.1.12), encoded by UMB001_RS0105830. Rhea 19436; KEGG R01737; MetaNetX MNXR100390.
- 6-Phospho-D-gluconate -> 2-Dehydro-3-deoxy-D-gluconate 6-phosphate + H2O in the cytosol. 6-phosphogluconate dehydratase (EC 4.2.1.12), encoded by 933263.3.1170_2.peg. MetaNetX MNXR1874.
- beta D-glucose + Menaquinone 8 <-> Gluconolactone + Menaquinol 8 in the cytosol. beta-D-Glucose:quinone 1-oxoreductase (menaquinone), encoded by 933263.3.3261_17.peg.
- beta D-glucose + Ubiquinone-8 -> Gluconolactone + Ubiquinol-8 in the cytosol. beta-D-Glucose:quinone 1-oxoreductase (ubiquinone), irreversible, encoded by 933263.3.3261_17.peg.
- alpha-D-Ribose 1-phosphate <-> alpha-D-Ribose 5-phosphate in the cytosol. Phosphopentomutase (EC 5.4.2.-, 5.4.2.2, 5.4.2.7), no gene assigned. MetaNetX MNXR103115.
- ATP + alpha-D-Ribose 5-phosphate <-> AMP + H+ + 5-Phospho-alpha-D-ribose 1-diphosphate in the cytosol. Phosphoribosylpyrophosphate Synthetase (EC 2.7.6.1), encoded by UMB001_RS0101710 or UMB001_RS0113295. MetaNetX MNXR103215.
- alpha-D-Ribose 5-phosphate <-> D-ribulose 5-phosphate(2-) in the cytosol. Ribose-5-Phosphate Isomerase (EC 5.3.1.6), encoded by 933263.3.3230_39.peg. MetaNetX MNXR104084.
- D-ribulose 5-phosphate(2-) <-> D-xylulose 5-phosphate(2-) in the cytosol. Ribulose 5-Phosphate 3-Epimerase (EC 5.1.3.1), encoded by UMB001_RS0112720. KEGG R01529; MetaNetX MNXR104083.
- ATP + D-ribose -> ADP + H+ + alpha-D-Ribose 5-phosphate in the cytosol. Ribokinase (EC 2.7.1.15), encoded by UMB001_RS0116360. MetaNetX MNXR103431.